Pathway: Toluene degradation - Nostoc sp. UHCC 0702
KEGG pathway nosu00623
Organism: Nostoc sp. UHCC 0702 (Prokaryotes > Bacteria > Cyanobacteriota > Nostoc)
Genes are placed on KEGG's reference pathway by orthology. The organism may not use every step.
Only part of this genome's gene assignments is listed here.
Class: Metabolism > Xenobiotics biodegradation and metabolism

[Reactions]
  3-Chloro-2-methyldienelactone => 3-Chloro-2-methylmaleylacetate. 3-Chloro-2-methyldienelactone + H2O <=> 3-Chloro-2-methylmaleylacetate (R09220, EC 3.1.1.45). Catalysed by carboxymethylenebutenolidase: JYQ62_18045.
  2-Chloro-5-methyl-cis-dienelactone => 2-Chloro-5-methylmaleylacetate. 2-Chloro-5-methyl-cis-dienelactone + H2O <=> 2-Chloro-5-methylmaleylacetate (R09222, EC 3.1.1.45). Catalysed by carboxymethylenebutenolidase: JYQ62_18045.
